Organism: Saccharomyces cerevisiae
Category: Metabolic

Summary
The biosynthesis of cardiolipin (CL) begins in the endoplasmic reticulum. Glycerone phosphate interacts with an NADPH resulting in the release of NADP and glycerol 3-phosphate. Glycerol 3-phosphate reacts with glycerol-3-phosphate O-acyltransferase resulting in the release of 1-acyl-sn-glycerol 3-phosphate (lysophosphatidic acid or LysoPA). The resulting compound reacts with an acyl-CoA via lysophosphatidate acyltransferase, resulting in the release of a phosphatidic acid (PA or 1,2-diacyl-sn-glycerol 3-phosphate). Phosphatidic acid is transported to the mitochondrial outer membrane. Once in, it gets transported into the mitochondrial inner membrane. The phosphatidic acid reacts with cytidine triphosphate through a phosphatidate cytidyltransferase resulting in the release of a CDP-diacylglycerol (CDP-DG). The resulting compound reacts with a glycerol 3-phosphate through a CDP-diacylglycerol-glycerol-3-phosphate 3-phosphatidyltransferase resulting in the release of cytidine monophosphate and phosphatidylglycerophosphate (PGP). PGP reacts with phosphatidylglycerophosphatase GEP4 resulting in the release of phosphatidylglycerol (PG). PG reacts with a CDP-DG through a cardiolipin synthase resulting in the release of CL and cytidine monophosphate. Cardiolipin remodelling begins with the removal of an acyl chain to form 1-monolysocardiolipin (1-MLCL) via the lipase Cld1p. This is followed by the enzyme Taz1p transferring an acyl chain from a phospholipid (e.g. phosphatidylcholine) to reform cardiolipin.

Steps
1. Hydrogen Ion + Glycerone phosphate + NADPH => NADP + Glycerol 3-phosphate
2. (2E)-Hexadecenoyl-CoA + Glycerol 3-phosphate => Coenzyme A + 1-palmitoylglycerol 3-phosphate; enzyme: Glycerol-3-phosphate O-acyltransferase (GPT2, SCT1)
3. Palmityl-CoA + 1-palmitoylglycerol 3-phosphate => Coenzyme A + PA(15:0/15:0); enzyme: oleoyl-CoA: lysophosphatidate acyltransferase (LOA1, ALE1, TGL4, SLC1, TGL5)
4. Transport: PA(15:0/15:0) [Mitochondrial Outer Membrane] => PA(15:0/15:0) [Inner Membrane]; transporter: Ups1/Mdm35p heterodimer (UPS1, MDM35)
5. Transport: PA(15:0/15:0) [Endoplasmic Reticulum] => PA(15:0/15:0) [Mitochondrial Outer Membrane]; transporter: ERMES COMPLEX (MMM1, MDM12, MDM10, MDM34)
6. Cytidine triphosphate + Hydrogen Ion + PA(15:0/15:0) => CDP-DG(15:0/15:0) + Pyrophosphate; enzyme: Phosphatidate cytidylyltransferase (CDS1, TAM41); EC 2.7.7.41
7. CDP-DG(15:0/15:0) + Glycerol 3-phosphate => Cytidine monophosphate + PGP(15:0/15:0) + Hydrogen Ion; enzyme: CDP-diacylglycerol--glycerol-3-phosphate 3-phosphatidyltransferase (PGS1); EC 2.7.8.5
8. Water + PGP(15:0/15:0) => PG(15:0/15:0) + Phosphate; enzyme: Phosphatidylglycerophosphatase GEP4, mitochondrial (GEP4); EC 3.1.3.27
9. PG(15:0/15:0) + CDP-DG(18:0/24:1(9Z)) => Cytidine monophosphate + Hydrogen Ion + CL(15:0/15:0/18:0/24:1(9Z)); enzyme: Cardiolipin synthase (CMP-forming) (CRD1); EC 2.7.8.41
10. CL(15:0/15:0/18:0/24:1(9Z)) => CL(15:0/15:0/18:0/24:1(9Z)) (the change is not specified)
11. CL(15:0/15:0/18:0/24:1(9Z)) => 1-MLCL(0:0/15:0/15:0/18:0); enzyme: lipase Cldp1 (CENPK1137D_3078)
12. 1-MLCL(0:0/15:0/15:0/18:0) => 2-MLCL(15:0/15:0/18:0/0:0)
13. 2-MLCL(15:0/15:0/18:0/0:0) => 2-MLCL(15:0/15:0/18:0/0:0) (the change is not specified)
14. 2-MLCL(15:0/15:0/18:0/0:0) => CL(15:0/15:0/18:0/24:1(9Z)); enzyme: transacylase Taz1p (CENPK1137D_1833)

Proteins
Glycerol-3-phosphate O-acyltransferase 2 (GPT2, P36148); Glycerol-3-phosphate O-acyltransferase 1 (SCT1, P32784); acyl-CoA:lyso-phospholipid acyltransferase (ALE1, Q08548); Probable 1-acyl-sn-glycerol-3-phosphate acyltransferase (SLC1, P33333); Lipase 4 (TGL4, P36165); Lysophosphatidic acid:oleoyl-CoA acyltransferase 1 (LOA1, Q06508); Lipase 5 (TGL5, Q12043); CDP-diacylglycerol--glycerol-3-phosphate 3-phosphatidyltransferase (PGS1, P25578); Phosphatidate cytidylyltransferase, mitochondrial (TAM41, P53230); Phosphatidylglycerophosphatase GEP4, mitochondrial (GEP4, P38812); Protein UPS1, mitochondrial (UPS1, Q05776); Mitochondrial distribution and morphology protein 34 (MDM34, P53083); Phosphatidate cytidylyltransferase (CDS1, P38221); Mitochondrial distribution and morphology protein 35 (MDM35, O60200); Maintenance of mitochondrial morphology protein 1 (MMM1, P41800); Mitochondrial distribution and morphology protein 10 (MDM10, P18409); Mitochondrial distribution and morphology protein 12 (MDM12, Q92328); Cardiolipin synthase (CMP-forming) (CRD1, Q07560); lipase Cldp1 (CENPK1137D_3078, N1P9W4); transacylase Taz1p (CENPK1137D_1833, N1NWI7)

Metabolites
(2E)-Hexadecenoyl-CoA; 1-MLCL(0:0/15:0/15:0/18:0); 1-palmitoylglycerol 3-phosphate; 2-MLCL(15:0/15:0/18:0/0:0); CDP-DG(15:0/15:0); CDP-DG(18:0/24:1(9Z)); CL(15:0/15:0/18:0/24:1(9Z)); Coenzyme A; Cytidine monophosphate; Cytidine triphosphate; Glycerol 3-phosphate; Glycerone phosphate; Hydrogen Ion; NADP; NADPH; PA(15:0/15:0); PG(15:0/15:0); PGP(15:0/15:0); Palmityl-CoA; Phosphate; Pyrophosphate; Water

Pathway: Cardiolipin Biosynthesis CL(15:0/15:0/18:0/24:1(9Z)) (SMP0010601, PW011459)